Lactobacillus delbrueckii subsp. lactis DSM 20072 (Tjmoutinho/Lactobacillus), a genome-scale metabolic model of Lactobacillus delbrueckii subsp. lactis DSM 20072: subsystems with one or two reactions
The model file names no subsystems; reactions are grouped by the subsystem or pathway that their identifiers have in BiGG, VMH, KEGG or MetaCyc, so a group may be only a fragment of its pathway.

1. trans-2-Methyl-5-isopropylhexa-2,5-dienal dehydrogenase, EC 1.2.1.-
   H2O + NAD + trans-2-Methyl-5-isopropylhexa-2,5-dienal <-> NADH + 2 H+ + trans-2-Methyl-5-isopropylhexa-2,5-dienoic acid  (cytosol)
   Genes: 888027_._6_._peg_._535
2. cis-2-Methyl-5-isopropylhexa-2,5-dienal dehydrogenase, EC 1.2.1.-
   H2O + NAD + cis-2-Methyl-5-isopropylhexa-2,5-dienal <-> NADH + 2 H+ + cis-2-Methyl-5-isopropylhexa-2,5-dienoic acid  (cytosol)
   Genes: 888027_._6_._peg_._535
Subsystem: Limonene and pinene degradation

1. S-ribosylhomocysteine lyase, EC 4.4.1.21
   S-Ribosylhomocysteine -> Homocysteine + 4-5-dihydroxy-2-3-pentanedione  (cytosol)
   Genes: 888027_._6_._peg_._1543
Subsystem: S-adenosyl-L-methionine cycle I

1. ATP:D-fructose-6-phosphate 1-phosphotransferase, EC 2.7.1.11
   ATP + D-fructose-6-phosphate <-> ADP + H+ + D-fructose-1,6-bisphosphate  (cytosol)
   Genes: (888027_._6_._peg_._1391 or 888027_._6_._peg_._1653) or (888027_._6_._peg_._1926 or 888027_._6_._peg_._1927)
2. D-fructose-1,6-bisphosphate D-glyceraldehyde-3-phosphate-lyase (glycerone-phosphate-forming), EC 4.1.2.13
   D-fructose-1,6-bisphosphate <-> Glycerone-phosphate + Glyceraldehyde3-phosphate  (cytosol)
   Genes: 888027_._6_._peg_._325
Subsystem: Methane metabolism

1. Spermidine:putrescine 4-aminobutyltransferase (propane-1,3-diamine-forming), EC 2.5.1.44, 2.5.1.45
   Putrescine + Spermidine <-> 1,3-Propanediamine + Homospermidine  (cytosol)
   Genes: 888027_._6_._peg_._213
Subsystem: homospermidine biosynthesis

1. diphosphate phosphohydrolase, EC 3.6.1.1
   H2O + PPi -> 2 Phosphate + H+  (cytosol)
   Genes: 888027_._6_._peg_._690
Subsystem: (aminomethyl)phosphonate degradation

1. Putrescine:putrescine 4-aminobutyltransferase (ammonia-forming), EC 2.5.1.44
   2 Putrescine <-> NH3 + Homospermidine  (cytosol)
   Genes: 888027_._6_._peg_._213
Subsystem: Tropane, piperidine and pyridine alkaloid biosynthesis

1. N-Acetyl-beta-alanine amidohydrolase, EC 3.5.1.21
   H2O + N-Acetyl-beta-alanine <-> Acetate + beta-Alanine  (cytosol)
   Genes: 888027_._6_._peg_._919
2. beta-alanyl-CoA ammonia-lyase (acryloyl-CoA-forming), EC 4.3.1.6
   beta-Alanyl-CoA <-> NH3 + Acrylyl-CoA  (cytosol)
   Genes: 888027_._6_._peg_._1381
Subsystem: beta-Alanine metabolism

1. CTP:ethanolamine-phosphate cytidylyltransferase, EC 2.7.7.14
   CTP + Ciliatine <-> PPi + H+ + CMPciliatine  (cytosol)
   Genes: 888027_._6_._peg_._723
Subsystem: Phosphonate and phosphinate metabolism

1. galactarate hydro-lyase (5-dehydro-4-deoxy-D-glucarate-forming), EC 4.2.1.42
   D-Mucic acid -> H2O + 5-Dehydro-4-deoxy-D-glucarate  (cytosol)
   Genes: 888027_._6_._peg_._866
2. rxn07493, EC 2.7.7.-, 2.7.7.69
   Phosphate + H+ + GDP-L-galactose <-> GDP + L-Galactose 1-phosphate  (cytosol)
   Genes: 888027_._6_._peg_._505
Subsystem: Ascorbate and aldarate metabolism

1. ATP:acetate phosphotransferase, EC 2.7.2.1, 2.7.2.15
   ATP + Acetate <-> ADP + Acetylphosphate  (cytosol)
   Genes: 888027_._6_._peg_._141
2. acetyl-CoA:phosphate acetyltransferase, EC 2.3.1.8
   Phosphate + Acetyl-CoA <-> CoA + Acetylphosphate  (cytosol)
   Genes: 888027_._6_._peg_._31
Subsystem: Taurine and hypotaurine metabolism

1. N-(D-1-carboxyethyl)-beta-alanine:NAD+ oxidoreductase (beta-alanine-forming), EC 1.5.1.26
   H2O + NAD + beta-Alanopine <-> NADH + Pyruvate + H+ + beta-Alanine  (cytosol)
   Genes: 888027_._6_._peg_._1564
Subsystem: pyruvate fermentation to opines

1. acetaldehyde:NAD+ oxidoreductase (CoA-acetylating), EC 1.2.1.10
   NAD + CoA + Acetaldehyde <-> NADH + Acetyl-CoA + H+  (cytosol)
   Genes: 888027_._6_._peg_._1153 or 888027_._6_._peg_._1187
2. L-phenylalanine carboxy-lyase (phenylethylamine-forming), EC 4.1.1.28, 4.1.1.53
   L-Phenylalanine + H+ -> CO2 + Phenethylamine  (cytosol)
   Genes: 888027_._6_._peg_._1244
Subsystem: Phenylalanine metabolism

1. Acetyl-CoA:acetyl-CoA C-acetyltransferase, EC 2.3.1.9
   2 Acetyl-CoA <-> CoA + Acetoacetyl-CoA  (cytosol)
   Genes: 888027_._6_._peg_._928 or 888027_._6_._peg_._928
2. primary_alcohol:NAD+ oxidoreductase, EC 1.1.1.1, 1.1.1.71
   NAD + 1-Alcohol <-> NADH + H+ + RCHO  (cytosol)
   Genes: 888027_._6_._peg_._1153 or 888027_._6_._peg_._1187 or 888027_._6_._peg_._1287
Subsystem: Fatty Acid Degradation

1. UDP-N-acetyl-D-mannosamine:N-acetyl-beta-D-glucosaminyldiphosphoundecaprenol beta-1,4-N-acetylmannosaminyltransferase, EC 2.4.1.187
   UDP-N-acetyl-D-mannosamine + Undecaprenyl diphospho N-acetyl-glucosamine <-> UDP + N-Acetyl-beta-D-mannosaminyl-1,4-N-acetyl-D- glucosaminyldiphosphoundecaprenol  (cytosol)
   Genes: 888027_._6_._peg_._253
Subsystem: poly(ribitol phosphate) wall teichoic acid biosynthesis I (B. subtilis)

1. rxn07312, EC 2.1.1.41
   S-Adenosyl-L-methionine + Cycloartenol <-> S-Adenosyl-homocysteine + H+ + 24-Methylenecycloartanol  (cytosol)
   Genes: 888027_._6_._peg_._1565
2. S-Adenosyl-L-methionine:zymosterol C-methyltransferase, EC 2.1.1.41
   S-Adenosyl-L-methionine + Zymosterol <-> S-Adenosyl-homocysteine + H+ + Fecosterol  (cytosol)
   Genes: 888027_._6_._peg_._1565
Subsystem: Steroid biosynthesis

1. sucrose:sucrose 1'-beta-D-fructosyltransferase, EC 2.4.1.99
   2 Sucrose <-> D-Glucose + 1F-beta-D-Fructosylsucrose  (cytosol)
   Genes: 888027_._6_._peg_._1678
Subsystem: fructan biosynthesis

1. glycerol transport in/out via diffusion reversible
   Glycerol [cytosol] <-> Glycerol [extracellular]
   Genes: 888027_._6_._peg_._1426 or 888027_._6_._peg_._868
Subsystem: glycerol degradation I

1. ATP:3'-dephospho-CoA 5-triphosphoribosyltransferase, EC 2.4.2.52, 2.7.8.25
   ATP + Dephospho-CoA <-> Adenine + 2'-(5''-triphosphoribosyl)-3'-dephospho-CoA  (cytosol)
   Genes: 888027_._6_._peg_._594
Subsystem: citrate lyase activation

1. ATP:1D-myo-inositol-1,3,4,6-tetrakisphosphate 5-phosphotransferase, EC 2.7.1.140
   ATP + Inositol 1,3,4,6-tetrakisphosphate <-> ADP + Inositol 1,3,4,5,6-pentakisphosphate  (cytosol)
   Genes: 888027_._6_._peg_._113
Subsystem: Inositol phosphate metabolism

1. rxn03762, EC 2.5.1.66
   L-Arginine + Glyceraldehyde3-phosphate <-> Phosphate + H+ + L-N2-(2-Carboxyethyl)arginine  (cytosol)
   Genes: 888027_._6_._peg_._1489
Subsystem: Clavulanic acid biosynthesis

1. Sedoheptulose 1,7-bisphosphate D-glyceraldehyde-3-phosphate-lyase, EC 4.1.2.-, 4.1.2.13
   Sedoheptulose 1,7-bisphosphate <-> Glycerone-phosphate + D-Erythrose4-phosphate  (cytosol)
   Genes: 888027_._6_._peg_._325
2. D-fructose-6-phosphate D-erythrose-4-phosphate-lyase (adding phosphate; acetyl-phosphate-forming), EC 4.1.2.22
   Phosphate + D-fructose-6-phosphate -> H2O + Acetylphosphate + D-Erythrose4-phosphate  (cytosol)
   Genes: 888027_._6_._peg_._785
Subsystem: Carbon fixation in photosynthetic organisms

1. acetyl-CoA:acetoacetyl-CoA C-acetyltransferase (thioester-hydrolysing, carboxymethyl-forming), EC 2.3.3.10, 4.1.3.5
   H2O + Acetyl-CoA + Acetoacetyl-CoA -> CoA + H+ + HMG-CoA  (cytosol)
   Genes: 888027_._6_._peg_._930
Subsystem: Synthesis and degradation of ketone bodies

1. rxn07261, EC 2.7.8.1
   CMP + 2 H+ + Plasmenylethanolamine <-> CDPethanolamine + 1-Alkenyl-2-acylglycerol  (cytosol)
   Genes: 888027_._6_._peg_._664
2. CDPethanolamine:1-alkyl-2-acylglycerol ethanolaminephosphotransferase, EC 2.7.8.1
   CDPethanolamine + 1-Alkyl-2-acylglycerol <-> CMP + 2 H+ + 1-Alkyl-2-acylglycerophosphoethanolamine  (cytosol)
   Genes: 888027_._6_._peg_._664
Subsystem: Ether lipid metabolism

1. UDP galactose:undecaprenyl-phosphate galactose phosphotransferase, EC 2.7.8.6
   UDP-galactose + Undecaprenylphosphate <-> UMP + alpha-D-Galactosyl-diphosphoundecaprenol  (cytosol)
   Genes: 888027_._6_._peg_._1922 or 888027_._6_._peg_._234
Subsystem: succinoglycan biosynthesis

1. GTP 7,8-8,9-dihydrolase, EC 3.5.4.16
   H2O + GTP -> Formate + H+ + 7,8-Dihydroneopterin 3'-triphosphate  (cytosol)
   Genes: 888027_._6_._peg_._1618
2. 1,4-dihydroxy-2-naphthoate octaprenyltransferase, EC 2.5.1.74
   1-4-Dihydroxy-2-naphthoate + Farnesylfarnesylgeraniol -> CO2 + PPi + 2-Demethylmenaquinol 8  (cytosol)
Subsystem: superpathway of chorismate metabolism

1. rxn03921, EC 1.2.1.-
   H2O + NAD + 1-Hydroxy-2-naphthaldehyde <-> NADH + 2 H+ + 1-Hydroxy-2-naphthoate  (cytosol)
   Genes: 888027_._6_._peg_._535
2. 2-formylbenzoate:NAD+ oxidoreductase, EC 1.2.1.78
   H2O + NAD + o-Formylbenzoic acid <-> NADH + 2 H+ + Phthalate  (cytosol)
   Genes: 888027_._6_._peg_._535
Subsystem: Polycyclic aromatic hydrocarbon degradation

1. 6-Amino-2-oxohexanoate cyclation
   2-Oxo-6-aminocaproate -> H2O + H+ + delta1-Piperideine-2-carboxylate  (cytosol)
2. N2-(D-1-carboxylethyl)-L-lysine:NADP+ oxidoreductase (L-lysine-forming), EC 1.5.1.16
   H2O + NADP + Lysopine <-> NADPH + Pyruvate + L-Lysine + H+  (cytosol)
   Genes: 888027_._6_._peg_._1659
Subsystem: Lysine degradation

1. S-Adenosyl-L-methionine:5,7,4'-trihydroxyflavone 4'-O-methyltransferase, EC 2.1.1.75
   S-Adenosyl-L-methionine + Apigenin <-> S-Adenosyl-homocysteine + H+ + Acacetin  (cytosol)
   Genes: 888027_._6_._peg_._406
Subsystem: Flavone and flavonol biosynthesis

1. (R)-Acetoin racemase, EC 5.1.2.4
   ACTN <-> (S)-Acetoin  (cytosol)
   Genes: 888027_._6_._peg_._789
Subsystem: Butanoate metabolism

1. Farnesyl diphosphate:Isopentenyl diphosphate farnesyl cistransferase, EC 2.5.1.-
   Isopentenyldiphosphate + Farnesyldiphosphate -> PPi + H+ + trans,trans,cis-Geranylgeranyl diphosphate  (cytosol)
   Genes: 888027_._6_._peg_._528
Subsystem: rubber biosynthesis

1. nitrite:NADP+ oxidoreductase, EC 1.7.1.2, 1.7.1.3
   H2O + NADP + Nitrite <-> NADPH + H+ + Nitrate  (cytosol)
   Genes: 888027_._6_._peg_._1449
Subsystem: Nitrogen metabolism

1. dimethylallyl-diphosphate:leachianone-G 2''-dimethylallyltransferase, EC 2.5.1.71
   DMAPP + Leachianone G <-> PPi + H+ + Sophoraflavanone G  (cytosol)
   Genes: 888027_._6_._peg_._840
Subsystem: sophoraflavanone G biosynthesis

1. rxn11040, EC 1.1.1.343, 1.1.1.44
   NAD + 6-Phospho-D-gluconate <-> NADH + CO2 + D-Ribulose5-phosphate  (cytosol)
   Genes: 888027_._6_._peg_._1838
Subsystem: heterolactic fermentation

1. F(1)-ATPase, EC 3.6.3.14, 7.1.2.2
   ADP [cytosol] + Phosphate [cytosol] + 4 H+ [extracellular] <-> H2O [cytosol] + ATP [cytosol] + 3 H+ [cytosol]
   Genes: 888027_._6_._peg_._598 and 888027_._6_._peg_._599 and 888027_._6_._peg_._600 and 888027_._6_._peg_._601 and 888027_._6_._peg_._602
Subsystem: ATP biosynthesis

1. alanine racemase, EC 5.1.1.1
   L-Alanine <-> D-Alanine  (cytosol)
   Genes: 888027_._6_._peg_._1494 or 888027_._6_._peg_._1333
2. D-AlanineD-Alanine ligase (ADP-forming), EC 6.3.2.4
   ATP + 2 D-Alanine -> ADP + Phosphate + H+ + Ala-Ala  (cytosol)
Subsystem: D-Alanine metabolism

1. CTP:3-deoxy-D-manno-octulosonate cytidylyltransferase, EC 2.7.7.38
   CTP + KDO -> PPi + H+ + CMP-KDO  (cytosol)
   Genes: 888027_._6_._peg_._527
Subsystem: Lipopolysaccharide biosynthesis

1. D-lactate dehydrogenase, EC 1.1.-.-, 1.1.2.4, 1.1.5.-
   D-Lactate + Ubiquinone-8 -> Pyruvate + Ubiquinol-8  (cytosol)
   Genes: 888027_._6_._peg_._1201 or 888027_._6_._peg_._148 or 888027_._6_._peg_._1547 or 888027_._6_._peg_._1566
Subsystem: superpathway of methylglyoxal degradation

1. 2'-hydroxybiphenyl-2-sulfinate sulfohydrolase, EC 3.13.1.3
   H2O + 2'-Hydroxybiphenyl-2-sulfinate <-> Sulfite + 2-Biphenylol  (cytosol)
   Genes: 888027_._6_._peg_._434
Subsystem: dibenzothiophene desulfurization

1. 3-Ketolactose galactohydrolase, EC 3.2.1.23
   H2O + 3-Ketolactose <-> beta-D-Glucose + 3-Keto-beta-D-galactose  (cytosol)
   Genes: 888027_._6_._peg_._1924
Subsystem: lactose degradation II

1. violaxanthin-neoxanthin isomerase (epoxide-opening), EC 5.3.99.9
   Violaxanthin <-> Neoxanthin  (cytosol)
   Genes: 888027_._6_._peg_._1578 or 888027_._6_._peg_._887 or 888027_._6_._peg_._998
2. violaxanthin-neoxanthin isomerase (epoxide-opening), EC 5.3.99.9
   9'-cis-Neoxanthin <-> 9-cis-Violaxanthin  (cytosol)
   Genes: 888027_._6_._peg_._1578 or 888027_._6_._peg_._887 or 888027_._6_._peg_._998
Subsystem: Carotenoid biosynthesis

1. (Z)-phenylacetaldehyde-oxime hydro-lyase, EC 4.99.1.7
   (Z)-Phenylacetaldehyde oxime <-> H2O + Benzyl cyanide  (cytosol)
   Genes: 888027_._6_._peg_._1494
Subsystem: Cyanoamino acid metabolism

1. Trichloroethanol:NAD+ oxidoreductase, EC 1.1.1.1
   NADH + H+ + Chloral hydrate <-> H2O + NAD + Trichloroethanol  (cytosol)
   Genes: 888027_._6_._peg_._1153 or 888027_._6_._peg_._1187 or 888027_._6_._peg_._1287
Subsystem: Metabolism of xenobiotics by cytochrome P450

1. ATP:glycerol 3-phosphotransferase, EC 2.7.1.30
   ATP + Glycerol <-> ADP + H+ + Glycerol-3-phosphate  (cytosol)
   Genes: 888027_._6_._peg_._166 or 888027_._6_._peg_._167
2. Glycerol:NAD+ oxidoreductase, EC 1.1.1.-, 1.1.1.1, 1.1.1.21
   NAD + Glycerol <-> NADH + H+ + D-Glyceraldehyde  (cytosol)
   Genes: 888027_._6_._peg_._1153 or 888027_._6_._peg_._1187 or 888027_._6_._peg_._1287
Subsystem: Glycerolipid metabolism

1. CMP-N-acetylneuraminate:alpha-N-acetylneuraminyl-2,3-beta-D-galactoside alpha-2,8-N-acetylneuraminyltransferase, EC 2.4.99.8
   CMP-N-acetylneuraminate + GM3 <-> CMP + H+ + GD3  (cytosol)
   Genes: 888027_._6_._peg_._202
2. D-Galactosyl-N-acetyl-D-galactosaminyl-(N-acetylneuraminyl)-D- galactosyl-D-glucosylceramide galactohydrolase, EC 3.2.1.23
   H2O + GM1 <-> Galactose + GM2  (cytosol)
   Genes: 888027_._6_._peg_._1924
Subsystem: Glycosphingolipid biosynthesis - ganglio series

1. S-methylmethionine homocysteine transmethylase, EC 2.1.1.10
   Homocysteine + S-Methyl-L-methionine <-> 2 L-Methionine + H+  (cytosol)
   Genes: 888027_._6_._peg_._1858
Subsystem: L-methionine salvage from L-homocysteine

1. 2-Isopentenyl-diphosphate:ATP delta2-isopentenyltransferase, EC 2.5.1.-, 2.5.1.112
   ATP + DMAPP <-> PPi + H+ + Isopentenyl-ATP  (cytosol)
   Genes: 888027_._6_._peg_._1616
2. 2-Isopentenyl-diphosphate:ADP delta2-isopentenyltransferase, EC 2.5.1.-, 2.5.1.112
   ADP + DMAPP <-> PPi + H+ + Isopentenyl-ADP  (cytosol)
   Genes: 888027_._6_._peg_._1616
Subsystem: Zeatin biosynthesis

1. rxn02604, EC 3.2.1.119
   Mandelonitrile + Vicianose <-> H2O + (R)-Vicianin  (cytosol)
   Genes: 888027_._6_._peg_._966
Subsystem: vicianin bioactivation

1. rxn04658, EC 1.2.1.-
   NADPH + H+ + N2-Acetyl-L-aminoadipyl-delta-phosphate -> NADP + Phosphate + N2-Acetyl-L-aminoadipate semialdehyde  (cytosol)
   Genes: 888027_._6_._peg_._535
Subsystem: L-lysine biosynthesis V

1. 5-fluorouridine monophosphate:diphosphate phospho-alpha-D-ribosyl-transferase, EC 2.4.2.10
   PRPP + 5-FU <-> PPi + 5-Fluorouridine monophosphate  (cytosol)
   Genes: 888027_._6_._peg_._1092
2. 5'-deoxy-5-fluorocytidine aminohydrolase, EC 3.5.4.5
   H2O + H+ + 5'-Deoxy-5-fluorocytidine <-> NH3 + Doxifluridine  (cytosol)
   Genes: 888027_._6_._peg_._205
Subsystem: Drug metabolism - other enzymes

1. methyloxaloacetate carboxy-lyase (2-oxobutanoate-forming), EC 4.1.1.3
   CO2 + 2-Oxobutyrate <-> H+ + Methyloxaloacetate  (cytosol)
   Genes: 888027_._6_._peg_._693
Subsystem: C5-Branched dibasic acid metabolism

1. ATP:Sedoheptulose 7-phosphate 1-phosphotransferase, EC 2.7.1.11
   ATP + Sedoheptulose7-phosphate <-> ADP + H+ + Sedoheptulose 1,7-bisphosphate  (cytosol)
   Genes: (888027_._6_._peg_._1391 or 888027_._6_._peg_._1653) or (888027_._6_._peg_._1926 or 888027_._6_._peg_._1927)
Subsystem: sedoheptulose bisphosphate bypass

1. D-glucose-6-phosphate:NADP+ 1-oxidoreductase, EC 1.1.1.363, 1.1.1.49
   NADP + D-glucose-6-phosphate <-> NADPH + H+ + 6-phospho-D-glucono-1-5-lactone  (cytosol)
   Genes: 888027_._6_._peg_._500
Subsystem: pentose phosphate pathway (oxidative branch) I

1. S-adenosyl-L-methionine:S-adenosyl-L-methionine 3-amino-3-carboxypropyltransferase, EC 2.5.1.43
   3 S-Adenosyl-L-methionine <-> 4 H+ + 3 5-Methylthioadenosine + Nicotianamine  (cytosol)
   Genes: 888027_._6_._peg_._1273
Subsystem: 2'-deoxymugineic acid phytosiderophore biosynthesis

1. D-Arabinonate hydro-lyase, EC 4.2.1.5
   D-Arabinonate <-> H2O + 2-Dehydro-3-deoxy-D-xylonate  (cytosol)
   Genes: 888027_._6_._peg_._845 or 888027_._6_._peg_._846
Subsystem: superpathway of pentose and pentitol degradation

1. S-adenosyl-L-methionine:N,N-dimethylglycine N-methyltransferase, EC 2.1.1.-, 2.1.1.157, 2.1.1.161
   S-Adenosyl-homocysteine + H+ + BET -> S-Adenosyl-L-methionine + Dimethylglycine  (cytosol)
2. S-adenosyl-L-methionine:sarcosine N-methyltransferase, EC 2.1.1.-, 2.1.1.156, 2.1.1.157
   S-Adenosyl-homocysteine + H+ + Dimethylglycine -> S-Adenosyl-L-methionine + Sarcosine  (cytosol)
Subsystem: glycine betaine biosynthesis IV (from glycine)

1. UDP-N-acetyl-D-glucosamine:undecaprenyl-phosphate N-acetyl-D-glucosamine phosphotransferase, EC 2.7.8.33
   UDP-N-acetylglucosamine + Undecaprenylphosphate -> UMP + Undecaprenyl diphospho N-acetyl-glucosamine  (cytosol)
Subsystem: enterobacterial common antigen biosynthesis

1. 4-methyl-2-oxopentanoate:NAD+ oxidoreductase (CoA-mehtylpropanoylating), EC 1.2.1.25
   NAD + CoA + 4MOP -> NADH + CO2 + Isovaleryl-CoA  (cytosol)
Subsystem: L-leucine degradation I

1. (S)-3-methyl-2-oxopentanoate:NAD+ 2-oxidoreductase (CoA-methylbutanoylating), EC 1.2.1.-, 1.2.1.25
   NAD + CoA + 3MOP -> NADH + CO2 + 2-Methylbutyryl-CoA  (cytosol)
Subsystem: L-isoleucine degradation I